One subsystem of Lactobacillus paralimentarius strain KACC 12383 (Tjmoutinho/Lactobacillus), a genome-scale metabolic model of Companilactobacillus paralimentarius: 4 reactions and 4 genes.
The model file names no subsystems; reactions are grouped by the subsystem or pathway that their identifiers have in BiGG, VMH, KEGG or MetaCyc, so a group may be only a fragment of its pathway.

- H2O + Cys-Gly ⇌ Glycine + L-Cysteine in the cytosol. L-cysteinylglycine dipeptidase (EC 3.4.11.1, 3.4.11.2, 3.4.11.23), encoded by 83526_._5_._peg_._2006 or 83526_._5_._peg_._53.
- L-Glutamate + Cys-Gly → H2O + GSH in the cytosol. glutathione gamma-glutamylaminopeptidase (EC 2.3.2.2, 3.4.19.13), no gene assigned.
- H2O2 + 2 GSH → 2 H2O + Oxidized glutathione in the cytosol. Glutathione:hydrogen-peroxide oxidoreductase (EC 1.11.1.9), encoded by 83526_._5_._peg_._850 or 83526_._5_._peg_._850.
- 2 GSH + H2S2O3 ⇌ H+ + Sulfite + Oxidized glutathione + H2S in the cytosol. Thiosulfate:thiol sulfurtransferase (EC 2.8.1.3), encoded by 83526_._5_._peg_._1615.

Genes: 83526_._5_._peg_._2006, 83526_._5_._peg_._53, 83526_._5_._peg_._850, 83526_._5_._peg_._1615

Subsystem: Glutathione metabolism